Folate transport and metabolism - Halobacterium sp. GSL-19
KEGG pathway hags04981
Organism: Halobacterium sp. GSL-19 (Prokaryotes > Archaea > Methanobacteriota > Halobacterium)
Genes are placed on KEGG's reference pathway by orthology. The organism may not use every step.
Class: Organismal Systems > Digestive system

## Genes
JT689_08685: 5-formyltetrahydrofolate cyclo-ligase [K01934; EC 6.3.3.2]
JT689_07085: serine hydroxymethyltransferase [K00600; EC 2.1.2.1]
